One subsystem of SRR9275106.asm1 (Gibbons-Lab/2021_microbiome_course_data), a genome-scale metabolic model of an organism or community that the file does not name: 94 reactions and 41 genes.
The model file names no subsystems; reactions are grouped by the subsystem or pathway that their identifiers have in BiGG, VMH, KEGG or MetaCyc, so a group may be only a fragment of its pathway.

reaction | equation | compartment | EC | gene rule | PMID
3'-nucleotidase (UMP) (periplasm) | 3 UMP + H2O => Phosphate + Uridine | periplasm | 3.1.3.6 | k141_53_39 | -
3'-nucleotidase (CMP) (periplasm) | 3 CMP + H2O => Cytidine + Phosphate | periplasm | 3.1.3.6 | k141_53_39 | -
3'-nucleotidase (AMP) (periplasm) | 3 AMP + H2O => Adenosine + Phosphate | periplasm | 3.1.3.6 | k141_53_39 | -
3'-nucleotidase (GMP) (periplasm) | Guanosine 3 phosphate + H2O => Guanosine + Phosphate | periplasm | 3.1.3.6 | k141_53_39 | -
Adenylate kinase | AMP + ATP <=> 2 ADP | cytosol | 2.7.4.3 | k141_65_170 | -
Adentylate kinase (GTP) | AMP + GTP <=> ADP + GDP | cytosol | 2.7.4.10, 2.7.4.4 | k141_65_170 or k141_69_17 | -
Adenylate cyclase | ATP => CAMP + Diphosphate | cytosol | 4.6.1.1 | k141_63_174 | -
3',5'-cyclic-nucleotide phosphodiesterase | CAMP + H2O => AMP + H+ | cytosol | 3.1.4.17, 3.1.4.53 | - | -
Adenosine kinase | Adenosine + ATP => ADP + AMP + H+ | cytosol | 2.7.1.20, 2.7.1.74 | k141_65_170 | -
ADPribose diphosphatase | ADPribose + H2O => AMP + 2 H+ + Alpha-D-Ribose 5-phosphate | cytosol | 3.6.1.13 | k141_51_151 | -
Adenine phosphoribosyltransferase | Adenine + 5-Phospho-alpha-D-ribose 1-diphosphate => AMP + Diphosphate | cytosol | 2.4.2.7, 2.4.2.8 | k141_51_22 or k141_69_158 | -
Ap4A synthetase | 2 ATP + H+ => P1,P4-Bis(5'-adenosyl) tetraphosphate + Diphosphate | cytosol | 2.7.7 | k141_65_204 | -
Ap4A hydrolase | P1,P4-Bis(5'-adenosyl) tetraphosphate + H2O => 2 ADP + 2 H+ | cytosol | 3.6.1.41 | - | -
ATP amine hydrolysis (spontaneous) | ATP + H2O + H+ => ITP + Ammonium | cytosol | 3.5.4.17, 3.5.4.18 | none (spontaneous) | -
Adentylate kinase (ITP) | AMP + ITP <=> ADP + IDP | cytosol | - | k141_65_170 | -
Nucleoside triphosphate pyrophosphorylase (itp) | H2O + ITP => H+ + IMP + Diphosphate | cytosol | 3.6.1.-, 3.6.1.8, 3.6.1.9 | k141_65_59 | -
Cytidylate kinase (CMP) | ATP + CMP <=> ADP + CDP | cytosol | 2.7.4.14, 2.7.4.25 | k141_51_14 | -
Nucleoside-diphosphate kinase (ATP:CDP) | ATP + CDP <=> ADP + CTP | cytosol | 2.7.4.6 | k141_65_170 | -
Nucleoside-triphosphatase (CTP) | CTP + H2O => CDP + H+ + Phosphate | cytosol | 3.6.1.15, 3.6.1.5 | k141_65_58 | -
Pyruvate kinase(4) | CDP + H+ + Phosphoenolpyruvate => CTP + Pyruvate | cytosol | 2.7.1.40 | k141_51_155 | -
Nucleoside triphosphate pyrophosphorylase (ctp) | CTP + H2O => CMP + H+ + Diphosphate | cytosol | 3.6.1.65, 3.6.1.8, 3.6.1.9 | k141_36_9 | -
Ribonucleoside triphosphate reductase  CTP | CTP + Reduced thioredoxin => DCTP + H2O + Oxidized thioredoxin | cytosol | 1.17.4.2 | k141_36_21 or k141_70_13 or (k141_36_21 and k141_36_22) | -
DCTP deaminase | DCTP + H2O + H+ => DUTP + Ammonium | cytosol | 3.5.4.13 | k141_56_14 or k141_69_148 | -
DUTP diphosphatase | DUTP + H2O => DUMP + H+ + Diphosphate | cytosol | 3.6.1.-, 3.6.1.23, 3.6.1.9 | k141_63_122 or k141_63_208 or k141_65_59 | -
5'-nucleotidase (dUMP) | DUMP + H2O => Deoxyuridine + Phosphate | cytosol | 3.1.3.5, 3.1.3.89 | k141_69_12 | -
Deoxyuridine kinase (ATP:Deoxyuridine) | ATP + Deoxyuridine => ADP + DUMP + H+ | cytosol | 2.7.1.145, 2.7.1.21 | - | -
Thymidylate synthase | DUMP + 5,10-Methylenetetrahydrofolate => 7,8-Dihydrofolate + DTMP | cytosol | 2.1.1.45 | k141_65_216 | -
DTMP kinase | ATP + DTMP <=> ADP + DTDP | cytosol | 2.7.4.12, 2.7.4.13, 2.7.4.9 | k141_23_10 | -
Nucleoside-diphosphate kinase (ATP:dTDP) | ATP + DTDP <=> ADP + DTTP | cytosol | 2.7.4.6 | k141_65_170 | -
Nucleoside triphosphate pyrophosphorylase (dttp) | DTTP + H2O => DTMP + H+ + Diphosphate | cytosol | 3.6.1.19, 3.6.1.9 | k141_63_122 | -
5'-nucleotidase (dTMP) | DTMP + H2O => Phosphate + Thymidine | cytosol | 3.1.3.35, 3.1.3.5, 3.1.3.89 | k141_69_12 | -
Thymidine kinase (ATP:thymidine) | ATP + Thymidine => ADP + DTMP + H+ | cytosol | 2.7.1.145, 2.7.1.21 | k141_23_10 | -
Thymidine phosphorylase | Phosphate + Thymidine <=> 2-Deoxy-D-ribose 1-phosphate + Thymine | cytosol | 2.4.2.2, 2.4.2.4 | - | -
Purine-nucleoside phosphorylase (Deoxyinosine) | Deoxyinosine + Phosphate <=> 2-Deoxy-D-ribose 1-phosphate + Hypoxanthine | cytosol | 2.4.2.1, 2.4.2.4 | - | -
Hypoxanthine phosphoribosyltransferase (Hypoxanthine) | Hypoxanthine + 5-Phospho-alpha-D-ribose 1-diphosphate => IMP + Diphosphate | cytosol | 2.4.2.8 | k141_69_158 | -
Purine-nucleoside phosphorylase (Inosine) | Inosine + Phosphate <=> Hypoxanthine + Alpha-D-Ribose 1-phosphate | cytosol | 2.4.2.1, 2.4.2.15 | - | -
Purine-nucleoside phosphorylase (Guanosine) | Guanosine + Phosphate <=> Guanine + Alpha-D-Ribose 1-phosphate | cytosol | 2.4.2.1, 2.4.2.15 | - | -
Guanine deaminase | Guanine + H2O + H+ => Ammonium + Xanthine | cytosol | 3.5.4.3 | k141_56_10 | -
Xanthine phosphoribosyltransferase | 5-Phospho-alpha-D-ribose 1-diphosphate + Xanthine => Diphosphate + Xanthosine 5'-phosphate | cytosol | 2.4.2.22, 2.4.2.8 | k141_51_140 or k141_69_158 | -
Guanine phosphoribosyltransferase | Guanine + 5-Phospho-alpha-D-ribose 1-diphosphate => GMP + Diphosphate | cytosol | 2.4.2.22, 2.4.2.7, 2.4.2.8 | k141_51_22 or k141_69_158 | -
Guanylate kinase (GMP:ATP) | ATP + GMP <=> ADP + GDP | cytosol | 2.7.4.8 | k141_69_17 | -
RE2954 | DTDP + H+ + Phosphoenolpyruvate => DTTP + Pyruvate | cytosol | - | k141_51_155 | -
Uridylate kinase (dUMP) | ATP + DUMP <=> ADP + DUDP | cytosol | 2.7.4.13, 2.7.4.4, 2.7.4.9 | k141_23_10 or k141_51_14 or k141_51_46 | -
Nucleoside-diphosphate kinase (ATP:dUDP) | ATP + DUDP <=> ADP + DUTP | cytosol | 2.7.4.6 | k141_65_170 | -
Nucleoside-diphosphate kinase (ATP:dCDP) | ATP + DCDP <=> ADP + DCTP | cytosol | 2.7.4.6 | k141_65_170 | -
Nucleoside triphosphate pyrophosphorylase (dctp) | DCTP + H2O => DCMP + H+ + Diphosphate | cytosol | 3.6.1.12, 3.6.1.65, 3.6.1.9 | k141_36_9 or k141_63_122 | -
Cytidylate kinase (dCMP) | ATP + DCMP <=> ADP + DCDP | cytosol | 2.7.4.13, 2.7.4.14, 2.7.4.25 | k141_51_14 | -
Ribonucleoside-triphosphate reductase (CTP) (flavodoxin) | CTP + Flavodoxin (reduced) - obsolete => DCTP + Flavodoxin (oxidized) - obsolete + H2O | cytosol | - | k141_36_21 or (k141_36_21 and k141_36_22) | -
Ribonucleoside-diphosphate reductase (CDP) | CDP + Reduced thioredoxin => DCDP + H2O + Oxidized thioredoxin | cytosol | 1.17.4.1 | k141_70_13 | -
Deoxyadenylate kinase | ATP + DAMP <=> ADP + DADP | cytosol | 2.7.4.11, 2.7.4.13, 2.7.4.3 | k141_65_170 | -
Nucleoside-diphosphate kinase (ATP:dADP) | ATP + DADP <=> ADP + DATP | cytosol | 2.7.4.6 | k141_65_170 | -
DATP amine hydrolysis (spontaneous) | DATP + H2O + H+ => DITP(4-) + Ammonium | cytosol | - | none (spontaneous) | -
Nucleoside triphosphate pyrophosphorylase (ditp) | DITP(4-) + H2O => DIMP C10H12N4O7P + H+ + Diphosphate | cytosol | 3.6.1.-, 3.6.1.66 | k141_65_59 | -
5'-nucleotidase (dIMP) | DIMP C10H12N4O7P + H2O => Deoxyinosine + Phosphate | cytosol | - | - | -
Deoxycytidine deaminase | Deoxycytidine + H2O + H+ => Deoxyuridine + Ammonium | cytosol | 3.5.4.5 | k141_69_148 | -
Diguanylate cyclase | 2 GTP => Cyclic diguanosine monophosphate + 2 Diphosphate | cytosol | - | k141_51_167 or k141_65_106 or k141_67_99 | -
Dihydrouracil dehydrogenase (NAD) | 5,6-dihydrouracil + NAD+ <=> H+ + NADH + Uracil | cytosol | 1.3.1.1 | k141_9_91 | -
Uracil phosphoribosyltransferase | 5-Phospho-alpha-D-ribose 1-diphosphate + Uracil => Diphosphate + UMP | cytosol | 2.4.2.9 | k141_9_26 | -
5'-nucleotidase (UMP) | H2O + UMP => Phosphate + Uridine | cytosol | 3.1.3.5 | k141_69_12 | -
UMP kinase | ATP + UMP <=> ADP + UDP | cytosol | 2.7.4.14, 2.7.4.22, 2.7.4.4 | k141_51_14 or k141_51_46 or (k141_51_14 and k141_51_46) | -
GTP diphosphohydrolase | GTP + 2 H2O => GMP + 2 H+ + 2 Phosphate | cytosol | 3.6.1.5 | k141_63_209 | -
GTP amine hydrolysis (spontaneous) | GTP + H2O + H+ => Ammonium + XTP | cytosol | - | none (spontaneous) | -
Nucleoside triphosphate pyrophosphorylase (xtp) | H2O + XTP => H+ + Diphosphate + Xanthosine 5'-phosphate | cytosol | 3.6.1.-, 3.6.1.66 | k141_65_59 | -
Guanylate cyclase | GTP => 3',5'-Cyclic GMP + Diphosphate | cytosol | 4.6.1.1, 4.6.1.2 | k141_63_176 or k141_67_99 | -
3',5'-cyclic-nucleotide phosphodiesterase | 3',5'-Cyclic GMP + H2O => GMP + H+ | cytosol | 3.1.4.17, 3.1.4.35 | k141_67_99 | -
Inosine hydrolase | H2O + Inosine => Hypoxanthine + D-Ribose | cytosol | 3.2.2.1, 3.2.2.2, 3.2.2.8 | k141_63_26 or k141_67_23 | -
Linear diguanylate phosphodiesterase | 5-Phosphoguanylyl(3->5)guanosine + H2O => 2 GMP + H+ | cytosol | - | k141_67_99 | -
Nucleoside-diphosphate kinase (ATP:GDP) | ATP + GDP <=> ADP + GTP | cytosol | 2.7.4.6 | k141_65_170 | -
Nucleoside-diphosphate kinase (ATP:UDP) | ATP + UDP <=> ADP + UTP | cytosol | 2.7.4.6 | k141_65_170 | -
Nucleoside triphosphate pyrophosphorylase (utp) | H2O + UTP => H+ + Diphosphate + UMP | cytosol | 3.6.1.8, 3.6.1.9 | k141_65_59 | -
Ribonucleoside triphosphate reductase  UTP | Reduced thioredoxin + UTP => DUTP + H2O + Oxidized thioredoxin | cytosol | 1.17.4.2 | k141_36_21 or k141_70_13 or (k141_36_21 and k141_36_22) | -
Ribonucleoside-triphosphate reductase (UTP) (flavodoxin) | Flavodoxin (reduced) - obsolete + UTP => DUTP + Flavodoxin (oxidized) - obsolete + H2O | cytosol | - | k141_36_21 or (k141_36_21 and k141_36_22) | -
Nicotinate-nucleotide adenylyltransferase | ATP + H+ + Nicotinate D-ribonucleotide <=> Deamino-NAD+ + Diphosphate | cytosol | 2.7.7.1, 2.7.7.18 | k141_59_165 | -
5'-nucleotidase (UMP) | H2O + UMP => Phosphate + Uridine | periplasm | 3.1.3.5 | k141_53_39 | -
5'-nucleotidase (CMP) | CMP + H2O => Cytidine + Phosphate | periplasm | 3.1.3.5, 3.1.3.91 | k141_53_39 | -
5'-nucleotidase (AMP) | AMP + H2O => Adenosine + Phosphate | periplasm | 3.1.3.5 | k141_53_39 | -
5'-nucleotidase (GMP) | GMP + H2O => Guanosine + Phosphate | periplasm | 3.1.3.5 | k141_53_39 | -
Nucleoside-triphosphatase (GTP) | GTP + H2O => GDP + H+ + Phosphate | cytosol | 3.6.1.15, 3.6.1.5, 3.6.5.1, 3.6.5.2, 3.6.5.3, 3.6.5.4, 3.6.5.5, 3.6.5.6 | k141_63_95 or k141_65_182 or k141_69_24 or (k141_69_23 and k141_69_24) | -
Nucleoside triphosphate pyrophosphorylase (gtp) | GTP + H2O => GMP + H+ + Diphosphate | cytosol | 3.6.1.-, 3.6.1.8, 3.6.1.9 | k141_36_9 or k141_65_59 | -
Nucleoside triphosphate tripolyhydrolase | GTP + H2O => Guanosine + Inorganic triphosphate | cytosol | - | k141_69_60 | -
Pyruvate kinase(2) | H+ + Phosphoenolpyruvate + UDP => Pyruvate + UTP | cytosol | 2.7.1.40 | k141_51_155 | -
Pyruvate kinase(3) | GDP + H+ + Phosphoenolpyruvate => GTP + Pyruvate | cytosol | 2.7.1.40 | k141_51_155 | -
Ribonucleoside-diphosphate reductase (ADP) | ADP + Reduced thioredoxin => DADP + H2O + Oxidized thioredoxin | cytosol | 1.17.4.1 | k141_70_13 | -
Ribonucleoside-diphosphate reductase (GDP) | GDP + Reduced thioredoxin => DGDP + H2O + Oxidized thioredoxin | cytosol | 1.17.4.1 | k141_70_13 | -
Deoxyguanylate kinase (dGMP:ATP) | ATP + DGMP <=> ADP + DGDP | cytosol | 2.7.4.12, 2.7.4.13, 2.7.4.8 | k141_69_17 | -
Nucleoside-diphosphate kinase (ATP:dGDP) | ATP + DGDP <=> ADP + DGTP | cytosol | 2.7.4.6 | k141_65_170 | -
Nucleoside triphosphate pyrophosphorylase (dgtp) | DGTP + H2O => DGMP + H+ + Diphosphate | cytosol | 3.6.1.-, 3.6.1.19, 3.6.1.9 | k141_36_9 or k141_65_59 | -
Nucleoside triphosphate tripolyhydrolase | DGTP + H2O => Deoxyguanosine + Inorganic triphosphate | cytosol | 3.1.5.1 | k141_69_60 | -
Ribonucleoside-diphosphate reductase (UDP) | Reduced thioredoxin + UDP => DUDP + H2O + Oxidized thioredoxin | cytosol | 1.17.4.1 | k141_70_13 | -
Ribonucleoside triphosphate reductase  ATP | ATP + Reduced thioredoxin => DATP + H2O + Oxidized thioredoxin | cytosol | 1.17.4.2 | k141_36_21 or k141_70_13 or (k141_36_21 and k141_36_22) | -
Ribonucleoside-triphosphate reductase (ATP) (flavodoxin) | ATP + Flavodoxin (reduced) - obsolete => DATP + Flavodoxin (oxidized) - obsolete + H2O | cytosol | - | k141_36_21 or (k141_36_21 and k141_36_22) | -
Ribonucleoside triphosphate reductase  GTP | GTP + Reduced thioredoxin => DGTP + H2O + Oxidized thioredoxin | cytosol | 1.17.4.2 | k141_36_21 or k141_70_13 or (k141_36_21 and k141_36_22) | -
Ribonucleoside-triphosphate reductase (GTP) (flavodoxin) | Flavodoxin (reduced) - obsolete + GTP => DGTP + Flavodoxin (oxidized) - obsolete + H2O | cytosol | - | k141_36_21 or (k141_36_21 and k141_36_22) | -
Xanthosine hydrolase | H2O + Xanthosine => D-Ribose + Xanthine | cytosol | 3.2.2.1 | k141_63_26 | -

Genes: k141_53_39, k141_65_170, k141_69_17, k141_63_174, k141_51_151, k141_51_22, k141_69_158, k141_65_204, k141_51_14, k141_56_14, k141_69_148, k141_51_167, k141_65_106, k141_67_99, k141_23_10, k141_9_91, k141_63_122, k141_63_208, k141_65_59, k141_63_209, k141_63_176, k141_56_10, k141_63_26, k141_67_23, k141_59_165, k141_69_12, k141_63_95, k141_65_182, k141_69_24, k141_69_23, k141_65_58, k141_36_9, k141_69_60, k141_51_155, k141_70_13, k141_36_21, k141_36_22, k141_65_216, k141_51_46, k141_9_26, k141_51_140

Subsystem: Nucleotide Salvage Pathway